Penicillin and cephalosporin biosynthesis in Lactobacillus johnsonii (strain FI9785)
Subsystem of Path2Models BMID000000141107, a genome-scale metabolic model of Lactobacillus johnsonii (strain FI9785). It holds 1 reaction and 1 gene.
The model assigns no subsystems; reactions are grouped by the KEGG pathway of their KEGG reaction, so a group may be only a fragment of its pathway. Arrows are two-way because the pipeline did not curate directions.

1. Penicillin hydrolase (MNXR60099_i), EC 3.5.2.6
   H2O + penicillin <-> penicilloic acid  (intracellular)
   Genes: FI9785_1774